43995.0 (lanl/friendlyNets): genome-scale metabolic model of Johnsonella ignava
File 43995.0.xml in the GitHub repository lanl/friendlyNets.

The model has 940 reactions, 918 metabolites and 519 genes. Metabolites by compartment: cytosol 813, extracellular space 105.
The model file names no subsystems; reactions are grouped by the subsystem or pathway that their identifiers have in BiGG, VMH, KEGG or MetaCyc, so a group may be only a fragment of its pathway.

Subsystems (reactions, genes):
- Reactions with no subsystem: 212, 161
- Transport: 111, 71
- Exchange and demand reactions: 108, 0
- Purine metabolism: 53, 32
- Pyrimidine metabolism: 47, 27
- Porphyrin and chlorophyll metabolism: 28, 21
- Fatty acid biosynthesis: 24, 8
- Glycine, serine and threonine metabolism: 16, 17
- Cysteine and methionine metabolism: 15, 13
- Terpenoid backbone biosynthesis: 14, 8
- Thiamine metabolism: 11, 8
- Nicotinate and nicotinamide metabolism: 11, 8
- Alanine, aspartate and glutamate metabolism: 11, 13
- Ubiquinone and other terpenoid-quinone biosynthesis: 11, 3
- Glycolysis / Gluconeogenesis: 10, 10
- Pantothenate and CoA biosynthesis: 10, 6
- Arginine and proline metabolism: 10, 14
- One carbon pool by folate: 10, 8
- Pentose phosphate pathway: 10, 11
- Riboflavin metabolism: 9, 5
- Amino sugar and nucleotide sugar metabolism: 9, 7
- Phenylalanine, tyrosine and tryptophan biosynthesis: 9, 8
- biotin biosynthesis I: 9, 3
- Lysine biosynthesis: 8, 5
- Citrate cycle (TCA cycle): 7, 8
- Fatty Acid Degradation: 7, 3
- Peptidoglycan biosynthesis: 6, 4
- Fructose and mannose metabolism: 6, 3
- Fatty acid elongation: 6, 1
- Starch and sucrose metabolism: 6, 6
- Streptomycin biosynthesis: 5, 6
- Glycerophospholipid metabolism: 5, 2
- Valine, leucine and isoleucine biosynthesis: 5, 3
- Pyruvate metabolism: 5, 7
- Galactose metabolism: 5, 8
- Biotin metabolism: 5, 1
- Valine, leucine and isoleucine degradation: 4, 2
- Propanoate metabolism: 4, 7
- Lipopolysaccharide biosynthesis: 4, 3
- Vitamin B6 metabolism: 4, 2
- Glyoxylate and dicarboxylate metabolism: 3, 5
- Methane metabolism: 3, 4
- Nitrogen metabolism: 3, 2
- Folate biosynthesis: 3, 2
- Carbon fixation in photosynthetic organisms: 3, 2
- Butanoate metabolism: 3, 4
- D-Glutamine and D-glutamate metabolism: 3, 3
- Sulfur metabolism: 3, 2
- ubiquinol-8 biosynthesis (eukaryotic): 3, 0
- glycine biosynthesis II: 3, 0
- Lysine degradation: 2, 1
- Pentose and glucuronate interconversions: 2, 2
- Histidine metabolism: 2, 2
- Taurine and hypotaurine metabolism: 2, 2
- Lipoic acid metabolism: 2, 3
- Tryptophan metabolism: 2, 1
- ATP biosynthesis: 2, 7
- adenosylcobalamin biosynthesis II (aerobic): 2, 1
- D-Alanine metabolism: 2, 2
- long-chain fatty acid activation: 2, 1
- base-degraded thiamine salvage: 2, 2
- thiazole biosynthesis II (aerobic bacteria): 2, 2
- superpathway of chorismate metabolism: 2, 0
- L-methionine biosynthesis I: 2, 0
- Biosynthesis of siderophore group nonribosomal peptides: 1, 1
- Benzoate degradation: 1, 1
- S-adenosyl-L-methionine cycle I: 1, 1
- (aminomethyl)phosphonate degradation: 1, 1
- L-lysine biosynthesis I: 1, 1
- superoxide radicals degradation: 1, 1
- rubber biosynthesis: 1, 1
- glycerol degradation V: 1, 2
- Glutathione metabolism: 1, 2
- ophiobolin F biosynthesis: 1, 1
- phenylmercury acetate degradation: 1, 1
- aerobic respiration I (cytochrome c): 1, 1
- Selenocompound metabolism: 1, 1
- Glycerolipid metabolism: 1, 1
- Carbon fixation pathways in prokaryotes: 1, 1
- 9-decynoate biosynthesis: 1, 1
- sedoheptulose bisphosphate bypass: 1, 2
- Phenylalanine metabolism: 1, 3
- thiamine diphosphate biosynthesis I (E. coli): 1, 1
- thiazole biosynthesis I (facultative anaerobic bacteria): 1, 1
- pyruvate fermentation to acetate and lactate I: 1, 2
- methylerythritol phosphate pathway I: 1, 1
- glycogen degradation I: 1, 1
- L-lysine degradation VII: 1, 0
- poly(ribitol phosphate) wall teichoic acid biosynthesis I (B. subtilis): 1, 0
- enterobacterial common antigen biosynthesis: 1, 0
- trehalose biosynthesis I: 1, 0
- pyridoxal 5'-phosphate biosynthesis II: 1, 0
- Tyrosine metabolism: 1, 0
- L-histidine degradation V: 1, 0
- mixed acid fermentation: 1, 0
- L-cysteine degradation II: 1, 0

Biomass reaction biomass: 0.0251172 Phosphatidylglycerol dioctadecanoyl + 0.00309563 Stearoyllipoteichoic acid (n=24), linked, unsubstituted + 0.00719528 Sulfate + 0.00309563 Stearoyllipoteichoic acid (n=24), linked, glucose substituted + 0.0251172 phosphatidylethanolamine dioctadecanoyl + 0.00719528 Heme + 0.0251172 Stearoylcardiolipin (B. subtilis) + 0.00309563 Stearoyllipoteichoic acid (n=24), linked, N-acetyl-D-glucosamine + 0.00309563 tcam + 0.00719528 Ca2+ + 0.00719528 GSH + 0.00309563 Stearoyllipoteichoic acid (n=24), linked, D-alanine substituted + 0.00719528 Cl- + 0.0116907 dGTP + 0.00719528 S-Adenosyl-L-methionine + 0.409331 Glycine + 0.176189 L-Phenylalanine + RNA transcription + Protein biosynthesis + 0.00719528 Siroheme + 0.161028 L-Proline + 0.00719528 Calomide + 0.00719528 Mn2+ + 0.00719528 Tetrahydrofolate + 0.00719528 FAD + 0.0544956 L-Tryptophan + 0.0151845 TTP + 0.0424026 GTP + 0.00309563 glycerol teichoic acid (n=45), linked, unsubstituted + 0.11104 L-Tyrosine + 0.186842 L-Threonine + 0.267561 L-Alanine + 0.0261242 CTP + 0.261005 L-Glutamine + 41.2914 ATP + 0.00719528 NADP + 0.056954 L-Cysteine + 0.00719528 Fe2+ + 0.00719528 BIOT + 0.193398 L-Arginine + 0.00719528 Putrescine + 0.34746 L-Leucine + 0.00719528 UDP-N-acetylglucosamine + 0.00719528 CoA + 0.00719528 ACP + 0.00719528 Spermidine + 0.148326 L-Aspartate + 0.00719528 TPP + 0.00309563 glycerol teichoic acid (n=45), linked, D-ala substituted + 0.00719528 Mg + 0.00309563 Bactoprenyl diphosphate + 0.00719528 NAD + DNA replication + 0.261005 L-Glutamate + 0.00309563 Peptidoglycan polymer (n subunits) + 0.0151845 dATP + 0.00719528 FMN + 0.00719528 K+ + 0.216753 L-Serine + 0.00719528 Zn2+ + 0.00719528 Menaquinone 8 + 0.307716 L-Valine + 0.148326 L-Asparagine + 41.257 H+ + 0.0819482 L-Histidine + 0.113498 L-Methionine + 0.0116907 dCTP + 0.00719528 Riboflavin + 0.270429 L-Isoleucine + 0.0282247 UTP + 0.00719528 5-Methyltetrahydrofolate + 0.00719528 fe3 + 0.323695 L-Lysine + 0.00719528 10-Formyltetrahydrofolate + 0.00309563 glycerol teichoic acid (n=45), linked, glucose substituted + 0.00719528 Ubiquinone-8 + 0.00719528 Co2+ + 0.00719528 Cu2+ + 0.00719528 Pyridoxal phosphate + 0.00719528 2-Demethylmenaquinone 8 => Biomass + 0.00719528 Cobinamide + 41.2498 Phosphate + 0.00719528 apo-ACP + 0.00719528 Dimethylbenzimidazole + 41.257 ADP + 0.0123825 Peptidoglycan polymer (n-1 subunits) + 45.354 H2O + 0.184897 PPi